Fatty acid biosynthesis in Enterococcus casseliflavus EC20
Subsystem of KBase model GCF_000157355.2, a genome-scale metabolic model of Enterococcus casseliflavus EC20. It holds 29 reactions and 14 genes.
The model file names no subsystems; reactions are grouped by the subsystem or pathway that their identifiers have in BiGG, VMH, KEGG or MetaCyc, so a group may be only a fragment of its pathway.

reaction | equation | compartment | EC | gene rule | PMID
biotin-carboxyl-carrier-protein:carbon-dioxide ligase (ADP-forming) | ATP + H2CO3 + Holo-[carboxylase] ⇌ ADP + Phosphate + H+ + Carboxybiotin-carboxyl-carrier protein | cytosol | 6.3.4.14 | ECBG_RS15415 and ECBG_RS06865 and ECBG_RS06875 | -
Dodecanoyl-[acyl-carrier protein]:malonyl-CoA C-acyltransferase(decarboxylating, oxoacyl- and enoyl-reducing) | NADH + 2 H+ + (2E)-Dodecenoyl-[acp] → NAD + Dodecanoyl-ACP | cytosol | 1.3.1.9, 2.3.1.86 | ECBG_RS08320 | -
dodecanoyl-[acyl-carrier-protein]:malonyl-[acyl-carrier-protein] C-acyltransferase (decarboxylating) | Dodecanoyl-ACP + Malonyl-acyl-carrierprotein- → CO2 + 3-oxotetradecanoyl-acp + ACP | cytosol | 2.3.1.179, 2.3.1.180, 2.3.1.41 | ECBG_RS06840 and ECBG_RS06860 | -
(3R)-3-Hydroxytetradecanoyl-[acyl-carrier-protein]:NADP+ oxidoreductase | NADP + HMA ⇌ NADPH + 3-oxotetradecanoyl-acp | cytosol | 1.1.1.100, 2.3.1.85, 2.3.1.86 | ECBG_RS01460 and ECBG_RS12225 and ECBG_RS10375 and ECBG_RS06855 | -
[Acyl-carrier-protein] acetyltransferase | CoA + H+ + hexadecanoyl-acp ⇌ Palmitoyl-CoA + ACP | cytosol | - | ECBG_RS07685 and ECBG_RS06850 | -
Malonyl-CoA:[acyl-carrier-protein] S-malonyltransferase | H+ + Malonyl-CoA + ACP ⇌ CoA + Malonyl-acyl-carrierprotein- | cytosol | 2.3.1.39, 2.3.1.85, 2.3.1.86 | ECBG_RS07685 and ECBG_RS06850 | -
butyryl-[acyl-carrier protein]:malonyl-[acyl-carrier-protein] C-acyltransferase (decarboxylating) | Butyryl-ACP + Malonyl-acyl-carrierprotein- → CO2 + 3-Oxohexanoyl-[acp] + ACP | cytosol | 2.3.1.179, 2.3.1.180, 2.3.1.41 | ECBG_RS06840 and ECBG_RS06860 | -
(3R)-3-Hydroxyhexanoyl-[acyl-carrier-protein]:NADP+ oxidoreductase | NADP + D-3-Hydroxyhexanoyl-[acp] ⇌ NADPH + 3-Oxohexanoyl-[acp] | cytosol | 1.1.1.100, 2.3.1.85, 2.3.1.86 | ECBG_RS01460 and ECBG_RS12225 and ECBG_RS10375 and ECBG_RS06855 | -
acetyl-CoA:[acyl-carrier-protein] S-acetyltransferase | Acetyl-CoA + ACP ⇌ CoA + Acetyl-ACP | cytosol | 2.3.1.179, 2.3.1.180, 2.3.1.38 | ECBG_RS06840 and ECBG_RS06860 | -
Acyl-[acyl-carrier-protein]:malonyl-[acyl-carrier-protein] C-acyltransferase (decarboxylating) | Malonyl-acyl-carrierprotein- + Acetyl-ACP → CO2 + Acetoacetyl-ACP + ACP | cytosol | 2.3.1.179, 2.3.1.180, 2.3.1.41 | ECBG_RS06840 and ECBG_RS06860 | -
(3R)-3-Hydroxybutanoyl-[acyl-carrier protein]:NADP+ oxidoreductase | NADP + (R)-3-Hydroxybutanoyl-[acyl-carrier protein] ⇌ NADPH + Acetoacetyl-ACP | cytosol | 1.1.1.100, 2.3.1.85, 2.3.1.86 | ECBG_RS06855 and ECBG_RS12225 and ECBG_RS01460 and ECBG_RS10375 | -
hexanoyl-[acyl-carrier protein]:malonyl-[acyl-carrier-protein] C-acyltransferase (decarboxylating) | H+ + Hexanoyl-ACP + Malonyl-acyl-carrierprotein- → CO2 + 3-oxooctanoyl-acp + ACP | cytosol | 2.3.1.179, 2.3.1.180, 2.3.1.41 | ECBG_RS06840 and ECBG_RS06860 | -
(3R)-3-Hydroxyoctanoyl-[acyl-carrier-protein]:NADP+ oxidoreductase | NADP + (R)-3-Hydroxyoctanoyl-[acyl-carrier protein] ⇌ NADPH + H+ + 3-oxooctanoyl-acp | cytosol | 1.1.1.100, 2.3.1.85, 2.3.1.86 | ECBG_RS12225 and ECBG_RS01460 and ECBG_RS10375 and ECBG_RS06855 | -
Decanoyl-[acyl-carrier protein]:malonyl-[acyl-carrier-protein] C-acyltransferase (decarboxylating) | Decanoyl-ACP + Malonyl-acyl-carrierprotein- → CO2 + 3-oxododecanoyl-acp + ACP | cytosol | 2.3.1.179, 2.3.1.180, 2.3.1.41 | ECBG_RS06840 and ECBG_RS06860 | -
(3R)-3-Hydroxydodecanoyl-[acyl-carrier-protein]:NADP+ oxidoreductase | NADP + D-3-Hydroxydodecanoyl-[acp] ⇌ NADPH + 3-oxododecanoyl-acp | cytosol | 1.1.1.100, 2.3.1.85, 2.3.1.86 | ECBG_RS06855 and ECBG_RS12225 and ECBG_RS01460 and ECBG_RS10375 | -
Tetradecanoyl-[acyl-carrier protein]:malonyl-[acyl-carrier-protein] C-acyltransferase (decarboxylating) | Myristoyl-ACP + Malonyl-acyl-carrierprotein- → CO2 + 3-oxohexadecanoyl-acp + ACP | cytosol | 2.3.1.179, 2.3.1.180, 2.3.1.41 | ECBG_RS06840 and ECBG_RS06860 | -
(3R)-3-Hydroxypalmitoyl-[acyl-carrier-protein]:NADP+ oxidoreductase | NADP + R-3-hydroxypalmitoyl-acyl-carrierprotein- ⇌ NADPH + 3-oxohexadecanoyl-acp | cytosol | 1.1.1.100, 2.3.1.85, 2.3.1.86 | ECBG_RS12225 and ECBG_RS01460 and ECBG_RS10375 and ECBG_RS06855 | -
Octanoyl-[acyl-carrier protein]:malonyl-[acyl-carrier-protein] C-acyltransferase (decarboxylating) | Octanoyl-ACP + Malonyl-acyl-carrierprotein- → CO2 + 3-oxodecanoyl-acp + ACP | cytosol | 2.3.1.179, 2.3.1.180, 2.3.1.41 | ECBG_RS06840 and ECBG_RS06860 | -
(3R)-3-Hydroxydecanoyl-[acyl-carrier-protein]:NADP+ oxidoreductase | NADP + (R)-3-Hydroxydecanoyl-[acyl-carrier protein] ⇌ NADPH + H+ + 3-oxodecanoyl-acp | cytosol | 1.1.1.100, 2.3.1.85, 2.3.1.86 | ECBG_RS06855 and ECBG_RS12225 and ECBG_RS01460 and ECBG_RS10375 | -
Decanoyl-[acyl-carrier protein]:malonyl-CoA C-acyltransferase(decarboxylating, oxoacyl- and enoyl-reducing) | NADH + 2 H+ + (2E)-Decenoyl-[acp] → NAD + Decanoyl-ACP | cytosol | 1.3.1.9, 2.3.1.86 | ECBG_RS08320 | -
Butyryl-[acyl-carrier protein]:malonyl-CoA C-acyltransferase(decarboxylating, oxoacyl- and enoyl-reducing) | NADH + 2 H+ + But-2-enoyl-[acyl-carrier protein] → NAD + Butyryl-ACP | cytosol | 1.3.1.9, 2.3.1.86 | ECBG_RS08320 | -
rxn07579 | NADH + H+ + (2E)-Octadecenoyl-[acp] ⇌ NAD + Stearoyl-[acyl-carrier protein] | cytosol | 1.3.1.-, 1.3.1.9 | ECBG_RS08320 | -
fatty-acid--CoA ligase (hexadecenoate), peroxisomal | ATP + CoA + hexadecenoate → PPi + AMP + Hexadecenoyl-CoA | cytosol | - | ECBG_RS12110 | -
Octanoyl-[acyl-carrier protein]:malonyl-CoA C-acyltransferase(decarboxylating, oxoacyl- and enoyl-reducing) | NADH + H+ + (2E)-Octenoyl-[acp] → NAD + Octanoyl-ACP | cytosol | 1.3.1.9, 2.3.1.86 | ECBG_RS08320 | -
Palmitate:CoA ligase (AMP-forming) | ATP + CoA + Palmitate → PPi + AMP + H+ + Palmitoyl-CoA | cytosol | 6.2.1.3 | ECBG_RS12110 | -
Acetyl-CoA:carbon-dioxide ligase (ADP-forming) | ATP + Acetyl-CoA + H2CO3 ⇌ ADP + Phosphate + H+ + Malonyl-CoA | cytosol | 6.4.1.2 | ECBG_RS15220 | -
Hexadecanoyl-[acyl-carrier protein]:malonyl-CoA C-acyltransferase(decarboxylating, oxoacyl- and enoyl-reducing) | NADH + H+ + (2E)-Hexadecenoyl-[acp] → NAD + hexadecanoyl-acp | cytosol | 1.3.1.9, 2.3.1.86 | ECBG_RS08320 | -
Tetradecanoyl-[acyl-carrier protein]:malonyl-CoA C-acyltransferase(decarboxylating, oxoacyl- and enoyl-reducing) | NADH + 2 H+ + (2E)-Tetradecenoyl-[acp] → NAD + Myristoyl-ACP | cytosol | 1.3.1.9, 2.3.1.86 | ECBG_RS08320 | -
Hexanoyl-[acyl-carrier protein]:malonyl-CoA C-acyltransferase(decarboxylating, oxoacyl- and enoyl-reducing) | NADH + H+ + (2E)-Hexenoyl-[acp] → NAD + Hexanoyl-ACP | cytosol | 1.3.1.9, 2.3.1.86 | ECBG_RS08320 | -

Genes: ECBG_RS06840, ECBG_RS06860, ECBG_RS15415, ECBG_RS06865, ECBG_RS06875, ECBG_RS08320, ECBG_RS07685, ECBG_RS06850, ECBG_RS12225, ECBG_RS01460, ECBG_RS10375, ECBG_RS06855, ECBG_RS12110, ECBG_RS15220